KB18 (AGStecher/OMM12-Resource), a genome-scale metabolic model of Acutalibacter muris: subsystems with one or two reactions (part 1 of 3)

- Pyruvate + H+ + TPP => CO2 + 2-Hydroxyethyl-ThPP in the cytosol. pyruvate:thiamin diphosphate acetaldehydetransferase (decarboxylating) (EC 2.2.1.6, 4.1.3.18), encoded by QQR29285_1 or QQR30257_1.
Subsystem: pyruvate fermentation to acetoin III

- Pyruvate + H+ + TPP => CO2 + 2-Hydroxyethyl-ThPP in the cytosol. pyruvate:thiamin diphosphate acetaldehydetransferase (decarboxylating) (EC 2.2.1.6, 4.1.3.18), encoded by QQR29285_1 or QQR30257_1.
- H2O + NADP + Acetaldehyde => 2 H+ + NADPH + Acetate in the cytosol. Acetaldehyde:NADP+ oxidoreductase (EC 1.2.1.5), no gene assigned.
Subsystem: pyruvate fermentation to acetate VIII

- Pyruvate + H+ + TPP => CO2 + 2-Hydroxyethyl-ThPP in the cytosol. pyruvate:thiamin diphosphate acetaldehydetransferase (decarboxylating) (EC 2.2.1.6, 4.1.3.18), encoded by QQR29285_1 or QQR30257_1.
Subsystem: acetaldehyde biosynthesis II

- Pyruvate + H+ + TPP => CO2 + 2-Hydroxyethyl-ThPP in the cytosol. pyruvate:thiamin diphosphate acetaldehydetransferase (decarboxylating) (EC 2.2.1.6, 4.1.3.18), encoded by QQR29285_1 or QQR30257_1.
Subsystem: pyruvate decarboxylation to acetyl CoA

- O2 + 2 2-Nitropropane => 2 H+ + 2 Nitrite + 2 Acetone in the cytosol. 2-Nitropropane:oxygen 2-oxidoreductase (EC 1.13.12.16, 1.13.11.32), encoded by QQR28500_1.
Subsystem: alkylnitronates degradation

- H2O + ATP => H+ + ADP + Phosphate in the cytosol. ATP phosphohydrolase (protein-secreting) (EC 7.1.2.2, 3.6.3.14), encoded by ((QQR28727_1 or QQR28768_1) and QQR28766_1) or QQR28813_1 or QQR28826_1 or QQR29361_1 or QQR30650_1 or QQR31543_1 or QQR31797_1 or QQR32086_1.
Subsystem: PWY2B4Q-9

- H2O + ATP => H+ + ADP + Phosphate in the cytosol. ATP phosphohydrolase (protein-secreting) (EC 7.1.2.2, 3.6.3.14), encoded by ((QQR28727_1 or QQR28768_1) and QQR28766_1) or QQR28813_1 or QQR28826_1 or QQR29361_1 or QQR30650_1 or QQR31543_1 or QQR31797_1 or QQR32086_1.
- H2O [cytosol] + ATP [cytosol] + fe3 [extracellular space] => H+ [cytosol] + ADP [cytosol] + Phosphate [cytosol] + fe3 [cytosol]. ATP phosphohydrolase (ferric-ion-transporting) (EC 3.6.3.30, 7.2.2.e), encoded by QQR28691_1 or QQR29680_1 or QQR30954_1 or QQR30968_1 or QQR31713_1 or QQR32086_1.
Subsystem: arsenate detoxification III (mycothiol)

- H2O + ATP => H+ + ADP + Phosphate in the cytosol. ATP phosphohydrolase (protein-secreting) (EC 7.1.2.2, 3.6.3.14), encoded by ((QQR28727_1 or QQR28768_1) and QQR28766_1) or QQR28813_1 or QQR28826_1 or QQR29361_1 or QQR30650_1 or QQR31543_1 or QQR31797_1 or QQR32086_1.
- H2O [cytosol] + ATP [cytosol] + Puromycin [cytosol] => H+ [cytosol] + ADP [cytosol] + Phosphate [cytosol] + Puromycin [extracellular space]. xenobiotic-transporting ATPase (EC 7.6.2.2, 3.6.3.44), encoded by QQR28813_1 or QQR28826_1 or QQR29361_1 or QQR31543_1 or QQR31797_1 or QQR32086_1.
Subsystem: oleandomycin activation/inactivation

- H2O + ATP => H+ + ADP + Phosphate in the cytosol. ATP phosphohydrolase (protein-secreting) (EC 7.1.2.2, 3.6.3.14), encoded by ((QQR28727_1 or QQR28768_1) and QQR28766_1) or QQR28813_1 or QQR28826_1 or QQR29361_1 or QQR30650_1 or QQR31543_1 or QQR31797_1 or QQR32086_1.
- H2O [cytosol] + ATP [cytosol] + fe3 [extracellular space] => H+ [cytosol] + ADP [cytosol] + Phosphate [cytosol] + fe3 [cytosol]. ATP phosphohydrolase (ferric-ion-transporting) (EC 3.6.3.30, 7.2.2.e), encoded by QQR28691_1 or QQR29680_1 or QQR30954_1 or QQR30968_1 or QQR31713_1 or QQR32086_1.
Subsystem: arsenate detoxification II

- H2O + ATP => H+ + ADP + Phosphate in the cytosol. ATP phosphohydrolase (protein-secreting) (EC 7.1.2.2, 3.6.3.14), encoded by ((QQR28727_1 or QQR28768_1) and QQR28766_1) or QQR28813_1 or QQR28826_1 or QQR29361_1 or QQR30650_1 or QQR31543_1 or QQR31797_1 or QQR32086_1.
- H2O [cytosol] + ATP [cytosol] + fe3 [extracellular space] => H+ [cytosol] + ADP [cytosol] + Phosphate [cytosol] + fe3 [cytosol]. ATP phosphohydrolase (ferric-ion-transporting) (EC 3.6.3.30, 7.2.2.e), encoded by QQR28691_1 or QQR29680_1 or QQR30954_1 or QQR30968_1 or QQR31713_1 or QQR32086_1.
Subsystem: roxarsone degradation I

- H2O + ATP => H+ + ADP + Phosphate in the cytosol. ATP phosphohydrolase (protein-secreting) (EC 7.1.2.2, 3.6.3.14), encoded by ((QQR28727_1 or QQR28768_1) and QQR28766_1) or QQR28813_1 or QQR28826_1 or QQR29361_1 or QQR30650_1 or QQR31543_1 or QQR31797_1 or QQR32086_1.
Subsystem: PWY-8421

- H2O + ATP => H+ + ADP + Phosphate in the cytosol. ATP phosphohydrolase (protein-secreting) (EC 7.1.2.2, 3.6.3.14), encoded by ((QQR28727_1 or QQR28768_1) and QQR28766_1) or QQR28813_1 or QQR28826_1 or QQR29361_1 or QQR30650_1 or QQR31543_1 or QQR31797_1 or QQR32086_1.
Subsystem: PWY-8422

- H2O + ATP => H+ + ADP + Phosphate in the cytosol. ATP phosphohydrolase (protein-secreting) (EC 7.1.2.2, 3.6.3.14), encoded by ((QQR28727_1 or QQR28768_1) and QQR28766_1) or QQR28813_1 or QQR28826_1 or QQR29361_1 or QQR30650_1 or QQR31543_1 or QQR31797_1 or QQR32086_1.
Subsystem: PWY-8423

- H2O + ATP => H+ + ADP + Phosphate in the cytosol. ATP phosphohydrolase (protein-secreting) (EC 7.1.2.2, 3.6.3.14), encoded by ((QQR28727_1 or QQR28768_1) and QQR28766_1) or QQR28813_1 or QQR28826_1 or QQR29361_1 or QQR30650_1 or QQR31543_1 or QQR31797_1 or QQR32086_1.
- H2O [cytosol] + ATP [cytosol] + Phosphate [extracellular space] => H+ [cytosol] + ADP [cytosol] + 2 Phosphate [cytosol]. phosphate-transporting ATPase (EC 3.6.3.27, 3.A.1.7.-, 7.3.2.1), encoded by QQR29680_1 or QQR30650_1 or QQR30884_1 or QQR30981_1.
Subsystem: PI-ABC-TRANS

- H2O + ATP => H+ + ADP + Phosphate in the cytosol. ATP phosphohydrolase (protein-secreting) (EC 7.1.2.2, 3.6.3.14), encoded by ((QQR28727_1 or QQR28768_1) and QQR28766_1) or QQR28813_1 or QQR28826_1 or QQR29361_1 or QQR30650_1 or QQR31543_1 or QQR31797_1 or QQR32086_1.
- H+ [cytosol] + ADP [cytosol] + Phosphate [cytosol] + 4 Na+ [extracellular space] => H2O [cytosol] + ATP [cytosol] + 4 Na+ [cytosol]. Na+ F1FO ATP synthase (EC 7.2.2.1, 3.6.3.15), encoded by QQR28766_1 and QQR28768_1.
Subsystem: NA-F0F1ATPSYN

- NAD + 2 L-Glutamate <=> H+ + NADH + 2-Oxoglutarate + L-Glutamine in the cytosol. L-glutamate:NAD+ oxidoreductase (transaminating) (EC 1.4.1.14), encoded by QQR28888_1.
Subsystem: L-glutamate biosynthesis IV

- ATP + NADH => H+ + ADP + NADPH in the cytosol. ATP:NADH 2'-phosphotransferase (EC 2.7.1.86, 2.7.1.96), encoded by QQR30288_1.
Subsystem: NAD(P)/NADPH interconversion

- H+ + 2-Oxoglutarate + L-Glutamine + NADPH => 2 L-Glutamate + NADP in the cytosol. L-Glutamate:NADP+ oxidoreductase (transaminating) (EC 1.4.1.13, 2.6.1.53), encoded by QQR28888_1.
Subsystem: L-glutamine degradation II

- CO2 + H2O + 2 ATP + NH3 => 3 H+ + 2 ADP + Phosphate + Carbamoylphosphate in the cytosol. Carbon-dioxide:ammonia ligase (ADP-forming,carbamate-phosphorylating) (EC 6.3.4.16, 2.7.2.5), encoded by QQR30792_1.
Subsystem: guadinomine B biosynthesis

- H2O + ATP + L-Methionine => H+ + Phosphate + PPi + S-Adenosyl-L-methionine in the cytosol. ATP:L-methionine S-adenosyltransferase (EC 2.5.1.6, 2.4.2.13), encoded by QQR30466_1.
- H2O + ATP + Selenomethionine => H+ + Phosphate + PPi + Se-Adenosylselenomethionine in the cytosol. ATP:L-selenomethione S-adenosyltransferase (EC 2.5.1.6, 2.4.2.13), encoded by QQR30466_1.
Subsystem: ethylene biosynthesis I (plants)

- H2O + ATP + L-Methionine => H+ + Phosphate + PPi + S-Adenosyl-L-methionine in the cytosol. ATP:L-methionine S-adenosyltransferase (EC 2.5.1.6, 2.4.2.13), encoded by QQR30466_1.
- H2O + ATP + Selenomethionine => H+ + Phosphate + PPi + Se-Adenosylselenomethionine in the cytosol. ATP:L-selenomethione S-adenosyltransferase (EC 2.5.1.6, 2.4.2.13), encoded by QQR30466_1.
Subsystem: L-methionine degradation I (to L-homocysteine)

- H2O + ATP + L-Methionine => H+ + Phosphate + PPi + S-Adenosyl-L-methionine in the cytosol. ATP:L-methionine S-adenosyltransferase (EC 2.5.1.6, 2.4.2.13), encoded by QQR30466_1.
- H2O + ATP + Selenomethionine => H+ + Phosphate + PPi + Se-Adenosylselenomethionine in the cytosol. ATP:L-selenomethione S-adenosyltransferase (EC 2.5.1.6, 2.4.2.13), encoded by QQR30466_1.
Subsystem: 2'-deoxymugineic acid phytosiderophore biosynthesis

- H2O + ATP + L-Methionine => H+ + Phosphate + PPi + S-Adenosyl-L-methionine in the cytosol. ATP:L-methionine S-adenosyltransferase (EC 2.5.1.6, 2.4.2.13), encoded by QQR30466_1.
- H2O + ATP + Selenomethionine => H+ + Phosphate + PPi + Se-Adenosylselenomethionine in the cytosol. ATP:L-selenomethione S-adenosyltransferase (EC 2.5.1.6, 2.4.2.13), encoded by QQR30466_1.
Subsystem: S-adenosyl-L-methionine biosynthesis

- ATP + NH3 + Deamido-NAD => 2 H+ + NAD + AMP + PPi in the cytosol. deamido-NAD+:ammonia ligase (AMP-forming) (EC 6.3.5.1), encoded by QQR28737_1.
- H2O + ATP + L-Glutamine + Deamido-NAD => 2 H+ + NAD + L-Glutamate + AMP + PPi in the cytosol. Deamido-NAD+:L-glutamine amido-ligase (AMP-forming) (EC 6.3.5.1), encoded by QQR28737_1.
Subsystem: NAD biosynthesis from 2-amino-3-carboxymuconate semialdehyde

- ATP + NH3 + Deamido-NAD => 2 H+ + NAD + AMP + PPi in the cytosol. deamido-NAD+:ammonia ligase (AMP-forming) (EC 6.3.5.1), encoded by QQR28737_1.
- H2O + ATP + L-Glutamine + Deamido-NAD => 2 H+ + NAD + L-Glutamate + AMP + PPi in the cytosol. Deamido-NAD+:L-glutamine amido-ligase (AMP-forming) (EC 6.3.5.1), encoded by QQR28737_1.
Subsystem: NAD de novo biosynthesis IV (anaerobic)

- ATP + NH3 + Deamido-NAD => 2 H+ + NAD + AMP + PPi in the cytosol. deamido-NAD+:ammonia ligase (AMP-forming) (EC 6.3.5.1), encoded by QQR28737_1.
- H2O + ATP + L-Glutamine + Deamido-NAD => 2 H+ + NAD + L-Glutamate + AMP + PPi in the cytosol. Deamido-NAD+:L-glutamine amido-ligase (AMP-forming) (EC 6.3.5.1), encoded by QQR28737_1.
Subsystem: NAD de novo biosynthesis III

- ATP + NH3 + Deamido-NAD => 2 H+ + NAD + AMP + PPi in the cytosol. deamido-NAD+:ammonia ligase (AMP-forming) (EC 6.3.5.1), encoded by QQR28737_1.
- H2O + ATP + L-Glutamine + Deamido-NAD => 2 H+ + NAD + L-Glutamate + AMP + PPi in the cytosol. Deamido-NAD+:L-glutamine amido-ligase (AMP-forming) (EC 6.3.5.1), encoded by QQR28737_1.
Subsystem: NAD de novo biosynthesis I (from aspartate)

- NAD + L-Malate => CO2 + Pyruvate + NADH in the cytosol. (S)-malate:NAD+ oxidoreductase (decarboxylating) (EC 1.1.1.38), encoded by QQR31802_1.
- H+ + Oxaloacetate => CO2 + Pyruvate in the cytosol. oxaloacetate carboxy-lyase (pyruvate-forming) (EC 4.1.1.112, 4.1.1.3, 7.2.4.2), encoded by (QQR28863_1 and QQR28864_1) or QQR31802_1.
Subsystem: L-malate degradation II

- L-Serine => Pyruvate + NH3 in the cytosol. L-serine ammonia-lyase (EC 4.3.1.17, 4.2.1.13), encoded by QQR29287_1.
- L-Threonine => NH3 + 2-Oxobutyrate in the cytosol. L-threonine ammonia-lyase (2-oxobutanoate-forming) (EC 4.3.1.19, 4.2.1.16), encoded by QQR29287_1.
Subsystem: hypoglycin biosynthesis

- L-Serine => Pyruvate + NH3 in the cytosol. L-serine ammonia-lyase (EC 4.3.1.17, 4.2.1.13), encoded by QQR29287_1.
- L-Threonine => NH3 + 2-Oxobutyrate in the cytosol. L-threonine ammonia-lyase (2-oxobutanoate-forming) (EC 4.3.1.19, 4.2.1.16), encoded by QQR29287_1.
Subsystem: L-threonine degradation V

- NAD + CoA + Acetaldehyde <=> H+ + NADH + Acetyl-CoA in the cytosol. acetaldehyde:NAD+ oxidoreductase (CoA-acetylating) (EC 1.2.1.10), encoded by QQR29307_1.
- NAD + CoA + Butanal <=> H+ + NADH + Butyryl-CoA in the cytosol. butanal:NAD+ oxidoreductase (CoA-acylating) (EC 1.2.1.57), encoded by QQR29307_1.
Subsystem: 2-aminoethylphosphonate degradation I

- NAD + CoA + Acetaldehyde <=> H+ + NADH + Acetyl-CoA in the cytosol. acetaldehyde:NAD+ oxidoreductase (CoA-acetylating) (EC 1.2.1.10), encoded by QQR29307_1.
- NAD + CoA + Butanal <=> H+ + NADH + Butyryl-CoA in the cytosol. butanal:NAD+ oxidoreductase (CoA-acylating) (EC 1.2.1.57), encoded by QQR29307_1.
Subsystem: 2-hydroxypenta-2,4-dienoate degradation

- NAD + CoA + Acetaldehyde <=> H+ + NADH + Acetyl-CoA in the cytosol. acetaldehyde:NAD+ oxidoreductase (CoA-acetylating) (EC 1.2.1.10), encoded by QQR29307_1.
- NAD + CoA + Butanal <=> H+ + NADH + Butyryl-CoA in the cytosol. butanal:NAD+ oxidoreductase (CoA-acylating) (EC 1.2.1.57), encoded by QQR29307_1.
Subsystem: L-threonine degradation IV

- NAD + CoA + Acetaldehyde <=> H+ + NADH + Acetyl-CoA in the cytosol. acetaldehyde:NAD+ oxidoreductase (CoA-acetylating) (EC 1.2.1.10), encoded by QQR29307_1.
- NAD + CoA + Butanal <=> H+ + NADH + Butyryl-CoA in the cytosol. butanal:NAD+ oxidoreductase (CoA-acylating) (EC 1.2.1.57), encoded by QQR29307_1.
Subsystem: triethylamine degradation

- NAD + CoA + Acetaldehyde <=> H+ + NADH + Acetyl-CoA in the cytosol. acetaldehyde:NAD+ oxidoreductase (CoA-acetylating) (EC 1.2.1.10), encoded by QQR29307_1.
- NAD + CoA + Butanal <=> H+ + NADH + Butyryl-CoA in the cytosol. butanal:NAD+ oxidoreductase (CoA-acylating) (EC 1.2.1.57), encoded by QQR29307_1.
Subsystem: sulfoacetaldehyde degradation IV

- H2O + NAD + L-Glutamate <=> H+ + NADH + 2-Oxoglutarate + NH3 in the cytosol. L-Glutamate:NAD+ oxidoreductase (deaminating) (EC 1.4.1.3), encoded by QQR30941_1.
Subsystem: L-alanine degradation II (to D-lactate)

- H2O + NAD + L-Glutamate <=> H+ + NADH + 2-Oxoglutarate + NH3 in the cytosol. L-Glutamate:NAD+ oxidoreductase (deaminating) (EC 1.4.1.3), encoded by QQR30941_1.
Subsystem: L-glutamate degradation I

- H2O + NAD + L-Glutamate <=> H+ + NADH + 2-Oxoglutarate + NH3 in the cytosol. L-Glutamate:NAD+ oxidoreductase (deaminating) (EC 1.4.1.3), encoded by QQR30941_1.
- H2O + L-Glutamate + NADP <=> H+ + 2-Oxoglutarate + NADPH + NH3 in the cytosol. L-Glutamate:NADP+ oxidoreductase (deaminating) (EC 1.4.1.4), encoded by QQR28888_1.
Subsystem: L-glutamate biosynthesis II

- H2O + NAD + L-Glutamate <=> H+ + NADH + 2-Oxoglutarate + NH3 in the cytosol. L-Glutamate:NAD+ oxidoreductase (deaminating) (EC 1.4.1.3), encoded by QQR30941_1.
Subsystem: L-glutamate degradation V (via hydroxyglutarate)

- H2O + NAD + L-Glutamate <=> H+ + NADH + 2-Oxoglutarate + NH3 in the cytosol. L-Glutamate:NAD+ oxidoreductase (deaminating) (EC 1.4.1.3), encoded by QQR30941_1.
Subsystem: 4-aminobutanoate degradation V

- H2O + NAD + L-Glutamate <=> H+ + NADH + 2-Oxoglutarate + NH3 in the cytosol. L-Glutamate:NAD+ oxidoreductase (deaminating) (EC 1.4.1.3), encoded by QQR30941_1.
- H2O + L-Glutamate + NADP <=> H+ + 2-Oxoglutarate + NADPH + NH3 in the cytosol. L-Glutamate:NADP+ oxidoreductase (deaminating) (EC 1.4.1.4), encoded by QQR28888_1.
Subsystem: L-glutamate degradation X

- H2O + NAD + L-Glutamate <=> H+ + NADH + 2-Oxoglutarate + NH3 in the cytosol. L-Glutamate:NAD+ oxidoreductase (deaminating) (EC 1.4.1.3), encoded by QQR30941_1.
Subsystem: ethene biosynthesis IV (engineered)

- H2O + NAD + L-Glutamate <=> H+ + NADH + 2-Oxoglutarate + NH3 in the cytosol. L-Glutamate:NAD+ oxidoreductase (deaminating) (EC 1.4.1.3), encoded by QQR30941_1.
Subsystem: L-glutamate degradation XI (reductive Stickland reaction)

- H2O + L-Glutamate + NADP <=> H+ + 2-Oxoglutarate + NADPH + NH3 in the cytosol. L-Glutamate:NADP+ oxidoreductase (deaminating) (EC 1.4.1.4), encoded by QQR28888_1.
Subsystem: L-glutamate biosynthesis III

- H2O + L-Glutamine => L-Glutamate + NH3 in the cytosol. L-Glutamine amidohydrolase (EC 3.5.1.38, 3.5.1.2), encoded by QQR29013_1.
- H2O + D-Glutamine => NH3 + D-Glutamate in the cytosol. D-Glutamine amidohydrolase (EC 3.5.1.38, 3.5.1.2), encoded by QQR29013_1.
Subsystem: L-glutamine degradation I

- H2O + L-Glutamine => L-Glutamate + NH3 in the cytosol. L-Glutamine amidohydrolase (EC 3.5.1.38, 3.5.1.2), encoded by QQR29013_1.
- H2O + D-Glutamine => NH3 + D-Glutamate in the cytosol. D-Glutamine amidohydrolase (EC 3.5.1.38, 3.5.1.2), encoded by QQR29013_1.
Subsystem: L-glutamate biosynthesis I

- H2O + NADP + 2,5-Dioxopentanoate <=> 2 H+ + 2-Oxoglutarate + NADPH in the cytosol. 2,5-dioxopentanoate:NADP+ 5-oxidoreductase (EC 1.2.1.3, 1.1.1.70), encoded by QQR29307_1 or QQR29903_1.
Subsystem: trans-4-hydroxy-L-proline degradation II

- H2O + NADP + 2,5-Dioxopentanoate <=> 2 H+ + 2-Oxoglutarate + NADPH in the cytosol. 2,5-dioxopentanoate:NADP+ 5-oxidoreductase (EC 1.2.1.3, 1.1.1.70), encoded by QQR29307_1 or QQR29903_1.
- L-Arabinonate => H2O + 2-Dehydro-3-deoxy-L-pentonate in the cytosol. L-Arabinonate hydro-lyase (EC 4.2.1.25), encoded by QQR29280_1 or QQR32084_1.
Subsystem: L-arabinose degradation III

- H2O + NADP + 2,5-Dioxopentanoate <=> 2 H+ + 2-Oxoglutarate + NADPH in the cytosol. 2,5-dioxopentanoate:NADP+ 5-oxidoreductase (EC 1.2.1.3, 1.1.1.70), encoded by QQR29307_1 or QQR29903_1.
Subsystem: D-arabinose degradation III

- H2O + NADP + 2,5-Dioxopentanoate <=> 2 H+ + 2-Oxoglutarate + NADPH in the cytosol. 2,5-dioxopentanoate:NADP+ 5-oxidoreductase (EC 1.2.1.3, 1.1.1.70), encoded by QQR29307_1 or QQR29903_1.
Subsystem: D-galacturonate degradation II

- H2O + NADP + 2,5-Dioxopentanoate <=> 2 H+ + 2-Oxoglutarate + NADPH in the cytosol. 2,5-dioxopentanoate:NADP+ 5-oxidoreductase (EC 1.2.1.3, 1.1.1.70), encoded by QQR29307_1 or QQR29903_1.
Subsystem: D-galactarate degradation II

- H2O + NADP + 2,5-Dioxopentanoate <=> 2 H+ + 2-Oxoglutarate + NADPH in the cytosol. 2,5-dioxopentanoate:NADP+ 5-oxidoreductase (EC 1.2.1.3, 1.1.1.70), encoded by QQR29307_1 or QQR29903_1.
Subsystem: D-glucarate degradation II

- H2O + NADP + 2,5-Dioxopentanoate <=> 2 H+ + 2-Oxoglutarate + NADPH in the cytosol. 2,5-dioxopentanoate:NADP+ 5-oxidoreductase (EC 1.2.1.3, 1.1.1.70), encoded by QQR29307_1 or QQR29903_1.
Subsystem: D-glucuronate degradation II

- H2O + NADP + 2,5-Dioxopentanoate <=> 2 H+ + 2-Oxoglutarate + NADPH in the cytosol. 2,5-dioxopentanoate:NADP+ 5-oxidoreductase (EC 1.2.1.3, 1.1.1.70), encoded by QQR29307_1 or QQR29903_1.
- D-Xylonate => H2O + 2-Dehydro-3-deoxy-D-xylonate in the cytosol. D-Xylonate hydro-lyase (EC 4.2.1.82), encoded by QQR29280_1 or QQR32084_1.
Subsystem: D-xylose degradation III

- H2O + NADP + 2,5-Dioxopentanoate <=> 2 H+ + 2-Oxoglutarate + NADPH in the cytosol. 2,5-dioxopentanoate:NADP+ 5-oxidoreductase (EC 1.2.1.3, 1.1.1.70), encoded by QQR29307_1 or QQR29903_1.
Subsystem: L-lyxonate degradation

- H2O + NADP + 2,5-Dioxopentanoate <=> 2 H+ + 2-Oxoglutarate + NADPH in the cytosol. 2,5-dioxopentanoate:NADP+ 5-oxidoreductase (EC 1.2.1.3, 1.1.1.70), encoded by QQR29307_1 or QQR29903_1.
- D-Xylonate => H2O + 2-Dehydro-3-deoxy-D-xylonate in the cytosol. D-Xylonate hydro-lyase (EC 4.2.1.82), encoded by QQR29280_1 or QQR32084_1.
Subsystem: D-xylose degradation V

- 2 H+ + O2 + Oxalate => 2 CO2 + H2O2 in the cytosol. oxalate:oxygen oxidoreductase (EC 1.2.3.4), encoded by QQR28766_1.
Subsystem: oxalate degradation IV

- UTP + Glucose-1-phosphate <=> PPi + UDP-glucose in the cytosol. UTP:alpha-D-glucose-1-phosphate uridylyltransferase (EC 2.7.7.64, 2.7.7.9), encoded by QQR28804_1.
Subsystem: type I lipoteichoic acid biosynthesis (S. aureus)

- ATP + Acetate <=> ADP + Acetylphosphate in the cytosol. ATP:acetate phosphotransferase (EC 2.7.2.1), encoded by QQR28960_1.
Subsystem: methanogenesis from acetate

- ATP + Acetate <=> ADP + Acetylphosphate in the cytosol. ATP:acetate phosphotransferase (EC 2.7.2.1), encoded by QQR28960_1.
Subsystem: L-lysine fermentation to acetate and butanoate

- ATP + Acetate <=> ADP + Acetylphosphate in the cytosol. ATP:acetate phosphotransferase (EC 2.7.2.1), encoded by QQR28960_1.
- H2O + 5-10-Methenyltetrahydrofolate <=> H+ + 10-Formyltetrahydrofolate in the cytosol. 5,10-Methenyltetrahydrofolate 5-hydrolase(decyclizing) (EC 3.5.4.9), encoded by QQR30290_1.
Subsystem: purine nucleobases degradation I (anaerobic)

- ATP + Acetate <=> ADP + Acetylphosphate in the cytosol. ATP:acetate phosphotransferase (EC 2.7.2.1), encoded by QQR28960_1.
Subsystem: gallate degradation III (anaerobic)

- ATP + Acetate <=> ADP + Acetylphosphate in the cytosol. ATP:acetate phosphotransferase (EC 2.7.2.1), encoded by QQR28960_1.
Subsystem: acetate and ATP formation from acetyl-CoA I

- ATP + Acetate <=> ADP + Acetylphosphate in the cytosol. ATP:acetate phosphotransferase (EC 2.7.2.1), encoded by QQR28960_1.
Subsystem: pyruvate fermentation to acetate II

- ATP + Acetate <=> ADP + Acetylphosphate in the cytosol. ATP:acetate phosphotransferase (EC 2.7.2.1), encoded by QQR28960_1.
Subsystem: glycine degradation (Stickland reaction)

- Glyoxalate + L-Alanine => Pyruvate + Glycine in the cytosol. L-Alanine:glyoxylate aminotransferase (EC 2.6.1.44), encoded by QQR31784_1.
Subsystem: glycine biosynthesis III

- L-Alanine <=> D-Alanine in the cytosol. alanine racemase (EC 5.1.1.10, 5.1.1.1), encoded by QQR28619_1.
Subsystem: L-alanine degradation I

- L-Alanine <=> D-Alanine in the cytosol. alanine racemase (EC 5.1.1.10, 5.1.1.1), encoded by QQR28619_1.
Subsystem: ansatrienin biosynthesis

- L-Alanine <=> D-Alanine in the cytosol. alanine racemase (EC 5.1.1.10, 5.1.1.1), encoded by QQR28619_1.
Subsystem: PWY-8072

- UDP-N-acetylglucosamine <=> UDP-N-acetyl-D-galactosamine in the cytosol. UDP-N-acetyl-D-glucosamine 4-epimerase (EC 5.1.3.7), encoded by QQR30123_1.
Subsystem: UDP-N-acetyl-D-galactosamine biosynthesis I

- UDP-N-acetylglucosamine <=> UDP-N-acetyl-D-galactosamine in the cytosol. UDP-N-acetyl-D-glucosamine 4-epimerase (EC 5.1.3.7), encoded by QQR30123_1.
Subsystem: teichuronic acid biosynthesis (B. subtilis 168)

- ATP + L-Aspartate <=> ADP + 4-Phospho-L-aspartate in the cytosol. ATP:L-aspartate 4-phosphotransferase (EC 2.7.2.4), encoded by QQR29611_1.
- Phosphate + NADP + L-Aspartate4-semialdehyde <=> H+ + NADPH + 4-Phospho-L-aspartate in the cytosol. L-Aspartate-4-semialdehyde:NADP+ oxidoreductase (phosphorylating) (EC 1.2.1.11), encoded by QQR30279_1.
Subsystem: 3-dehydroquinate biosynthesis II (archaea)

- ATP + L-Aspartate <=> ADP + 4-Phospho-L-aspartate in the cytosol. ATP:L-aspartate 4-phosphotransferase (EC 2.7.2.4), encoded by QQR29611_1.
- Phosphate + NADP + L-Aspartate4-semialdehyde <=> H+ + NADPH + 4-Phospho-L-aspartate in the cytosol. L-Aspartate-4-semialdehyde:NADP+ oxidoreductase (phosphorylating) (EC 1.2.1.11), encoded by QQR30279_1.
Subsystem: spermidine biosynthesis II

- ATP + L-Aspartate <=> ADP + 4-Phospho-L-aspartate in the cytosol. ATP:L-aspartate 4-phosphotransferase (EC 2.7.2.4), encoded by QQR29611_1.
- Phosphate + NADP + L-Aspartate4-semialdehyde <=> H+ + NADPH + 4-Phospho-L-aspartate in the cytosol. L-Aspartate-4-semialdehyde:NADP+ oxidoreductase (phosphorylating) (EC 1.2.1.11), encoded by QQR30279_1.
Subsystem: grixazone biosynthesis

- ATP + L-Aspartate <=> ADP + 4-Phospho-L-aspartate in the cytosol. ATP:L-aspartate 4-phosphotransferase (EC 2.7.2.4), encoded by QQR29611_1.
- Phosphate + NADP + L-Aspartate4-semialdehyde <=> H+ + NADPH + 4-Phospho-L-aspartate in the cytosol. L-Aspartate-4-semialdehyde:NADP+ oxidoreductase (phosphorylating) (EC 1.2.1.11), encoded by QQR30279_1.
Subsystem: L-methionine biosynthesis IV

- ATP + L-Aspartate <=> ADP + 4-Phospho-L-aspartate in the cytosol. ATP:L-aspartate 4-phosphotransferase (EC 2.7.2.4), encoded by QQR29611_1.
- Phosphate + NADP + L-Aspartate4-semialdehyde <=> H+ + NADPH + 4-Phospho-L-aspartate in the cytosol. L-Aspartate-4-semialdehyde:NADP+ oxidoreductase (phosphorylating) (EC 1.2.1.11), encoded by QQR30279_1.
Subsystem: platensimycin biosynthesis

- ATP + L-Aspartate <=> ADP + 4-Phospho-L-aspartate in the cytosol. ATP:L-aspartate 4-phosphotransferase (EC 2.7.2.4), encoded by QQR29611_1.
- Phosphate + NADP + L-Aspartate4-semialdehyde <=> H+ + NADPH + 4-Phospho-L-aspartate in the cytosol. L-Aspartate-4-semialdehyde:NADP+ oxidoreductase (phosphorylating) (EC 1.2.1.11), encoded by QQR30279_1.
Subsystem: cremeomycin biosynthesis

- ATP + L-Aspartate <=> ADP + 4-Phospho-L-aspartate in the cytosol. ATP:L-aspartate 4-phosphotransferase (EC 2.7.2.4), encoded by QQR29611_1.
- Phosphate + NADP + L-Aspartate4-semialdehyde <=> H+ + NADPH + 4-Phospho-L-aspartate in the cytosol. L-Aspartate-4-semialdehyde:NADP+ oxidoreductase (phosphorylating) (EC 1.2.1.11), encoded by QQR30279_1.
Subsystem: PWY-6559-2

- ATP + NH3 + L-Aspartate => 2 H+ + AMP + PPi + L-Asparagine in the cytosol. L-Aspartate:ammonia ligase (AMP-forming) (EC 6.3.5.4), encoded by QQR28681_1 or QQR30115_1 or QQR31410_1.
- H2O + ATP + L-Glutamine + L-Aspartate => 2 H+ + L-Glutamate + AMP + PPi + L-Asparagine in the cytosol. L-aspartate:L-glutamine amido-ligase (AMP-forming) (EC 6.3.5.4), encoded by QQR28681_1 or QQR30115_1.
Subsystem: L-asparagine biosynthesis I

- ATP + NH3 + L-Aspartate => 2 H+ + AMP + PPi + L-Asparagine in the cytosol. L-Aspartate:ammonia ligase (AMP-forming) (EC 6.3.5.4), encoded by QQR28681_1 or QQR30115_1 or QQR31410_1.
Subsystem: L-asparagine biosynthesis II

- H2O + L-Asparagine => NH3 + L-Aspartate in the cytosol. L-Asparagine amidohydrolase (EC 3.5.1.38, 3.5.1.1), encoded by QQR31404_1.
Subsystem: L-asparagine degradation I

- H2O + L-Asparagine => NH3 + L-Aspartate in the cytosol. L-Asparagine amidohydrolase (EC 3.5.1.38, 3.5.1.1), encoded by QQR31404_1.
Subsystem: PWY-8402

- O2 + L-Arginine => CO2 + H2O + 4-Guanidinobutanamide in the cytosol. L-Arginine:oxygen 2-oxidoreductase (decarboxylating) (EC 1.13.12.1), encoded by QQR30927_1.
Subsystem: L-arginine degradation X (arginine monooxygenase pathway)

- H+ + L-Arginine => CO2 + Agmatine in the cytosol. L-arginine carboxy-lyase (agmatine-forming) (EC 4.1.1.19), encoded by QQR30927_1.
Subsystem: L-arginine degradation IV (arginine decarboxylase/agmatine deiminase pathway)

- H+ + L-Arginine => CO2 + Agmatine in the cytosol. L-arginine carboxy-lyase (agmatine-forming) (EC 4.1.1.19), encoded by QQR30927_1.
Subsystem: arginine dependent acid resistance

- H+ + L-Arginine => CO2 + Agmatine in the cytosol. L-arginine carboxy-lyase (agmatine-forming) (EC 4.1.1.19), encoded by QQR30927_1.
Subsystem: L-arginine degradation III (arginine decarboxylase/agmatinase pathway)

- H+ + L-Arginine => CO2 + Agmatine in the cytosol. L-arginine carboxy-lyase (agmatine-forming) (EC 4.1.1.19), encoded by QQR30927_1.
Subsystem: putrescine biosynthesis I

- H+ + L-Arginine => CO2 + Agmatine in the cytosol. L-arginine carboxy-lyase (agmatine-forming) (EC 4.1.1.19), encoded by QQR30927_1.
Subsystem: putrescine biosynthesis II

- H+ + L-Arginine => CO2 + Agmatine in the cytosol. L-arginine carboxy-lyase (agmatine-forming) (EC 4.1.1.19), encoded by QQR30927_1.
Subsystem: spermidine biosynthesis III

- Acetyl-CoA + L-Serine => CoA + O-Acetyl-L-serine in the cytosol. acetyl-CoA:L-serine O-acetyltransferase (EC 2.3.1.30), encoded by QQR31326_1.
Subsystem: D-cycloserine biosynthesis

- Acetyl-CoA + L-Serine => CoA + O-Acetyl-L-serine in the cytosol. acetyl-CoA:L-serine O-acetyltransferase (EC 2.3.1.30), encoded by QQR31326_1.
- Oxalyl-CoA + L-2,3-Diaminopropionate => H+ + CoA + N3-Oxalyl-L-2,3-diaminopropanoate in the cytosol. Oxalyl-CoA:L-2,3-diaminopropanoate N3-oxalyltransferase (EC 2.3.1.58), encoded by QQR28586_1.
Subsystem: N-3-oxalyl-L-2,3-diaminopropanoate biosynthesis

- L-Serine + indol => H2O + L-Tryptophan in the cytosol. L-serine hydro-lyase (adding indole; L-tryptophan-forming) (EC 4.2.1.122), encoded by QQR28971_1.
Subsystem: L-tryptophan biosynthesis

- L-Serine + indol => H2O + L-Tryptophan in the cytosol. L-serine hydro-lyase (adding indole; L-tryptophan-forming) (EC 4.2.1.122), encoded by QQR28971_1.
Subsystem: TRPSYN-PWY2

- 2-Oxoglutarate + L-Tryptophan <=> L-Glutamate + Indolepyruvate in the cytosol. L-Tryptophan:2-oxoglutarate aminotransferase (EC 2.6.1.1, 2.6.1.57, 2.6.1.27), encoded by QQR32018_1.
- 2-Oxoglutarate + 5-Hydroxy-L-tryptophan <=> L-Glutamate + 5-Hydroxyindolepyruvate in the cytosol. 5-Hydroxy-L-tryptophan:2-oxoglutarate aminotransferase (EC 2.6.1.1, 2.6.1.57, 2.6.1.27), encoded by QQR32018_1.
Subsystem: (S)-reticuline biosynthesis I

- 2-Oxoglutarate + L-Tryptophan <=> L-Glutamate + Indolepyruvate in the cytosol. L-Tryptophan:2-oxoglutarate aminotransferase (EC 2.6.1.1, 2.6.1.57, 2.6.1.27), encoded by QQR32018_1.
- 2-Oxoglutarate + 5-Hydroxy-L-tryptophan <=> L-Glutamate + 5-Hydroxyindolepyruvate in the cytosol. 5-Hydroxy-L-tryptophan:2-oxoglutarate aminotransferase (EC 2.6.1.1, 2.6.1.57, 2.6.1.27), encoded by QQR32018_1.
Subsystem: L-tryptophan degradation VIII (to tryptophol)

- 2-Oxoglutarate + L-Tryptophan <=> L-Glutamate + Indolepyruvate in the cytosol. L-Tryptophan:2-oxoglutarate aminotransferase (EC 2.6.1.1, 2.6.1.57, 2.6.1.27), encoded by QQR32018_1.
- 2-Oxoglutarate + 5-Hydroxy-L-tryptophan <=> L-Glutamate + 5-Hydroxyindolepyruvate in the cytosol. 5-Hydroxy-L-tryptophan:2-oxoglutarate aminotransferase (EC 2.6.1.1, 2.6.1.57, 2.6.1.27), encoded by QQR32018_1.
Subsystem: L-tyrosine degradation II

- 2-Oxoglutarate + L-Tryptophan <=> L-Glutamate + Indolepyruvate in the cytosol. L-Tryptophan:2-oxoglutarate aminotransferase (EC 2.6.1.1, 2.6.1.57, 2.6.1.27), encoded by QQR32018_1.
- 2-Oxoglutarate + 5-Hydroxy-L-tryptophan <=> L-Glutamate + 5-Hydroxyindolepyruvate in the cytosol. 5-Hydroxy-L-tryptophan:2-oxoglutarate aminotransferase (EC 2.6.1.1, 2.6.1.57, 2.6.1.27), encoded by QQR32018_1.
Subsystem: 4-hydroxybenzoate biosynthesis I (eukaryotes)

- 2-Oxoglutarate + L-Tryptophan <=> L-Glutamate + Indolepyruvate in the cytosol. L-Tryptophan:2-oxoglutarate aminotransferase (EC 2.6.1.1, 2.6.1.57, 2.6.1.27), encoded by QQR32018_1.
- 2-Oxoglutarate + 5-Hydroxy-L-tryptophan <=> L-Glutamate + 5-Hydroxyindolepyruvate in the cytosol. 5-Hydroxy-L-tryptophan:2-oxoglutarate aminotransferase (EC 2.6.1.1, 2.6.1.57, 2.6.1.27), encoded by QQR32018_1.
Subsystem: indole-3-acetate biosynthesis II

- 2-Oxoglutarate + L-Tryptophan <=> L-Glutamate + Indolepyruvate in the cytosol. L-Tryptophan:2-oxoglutarate aminotransferase (EC 2.6.1.1, 2.6.1.57, 2.6.1.27), encoded by QQR32018_1.
- 2-Oxoglutarate + 5-Hydroxy-L-tryptophan <=> L-Glutamate + 5-Hydroxyindolepyruvate in the cytosol. 5-Hydroxy-L-tryptophan:2-oxoglutarate aminotransferase (EC 2.6.1.1, 2.6.1.57, 2.6.1.27), encoded by QQR32018_1.
Subsystem: 4-hydroxyphenylpyruvate biosynthesis

- 2-Oxoglutarate + L-Tryptophan <=> L-Glutamate + Indolepyruvate in the cytosol. L-Tryptophan:2-oxoglutarate aminotransferase (EC 2.6.1.1, 2.6.1.57, 2.6.1.27), encoded by QQR32018_1.
- 2-Oxoglutarate + 5-Hydroxy-L-tryptophan <=> L-Glutamate + 5-Hydroxyindolepyruvate in the cytosol. 5-Hydroxy-L-tryptophan:2-oxoglutarate aminotransferase (EC 2.6.1.1, 2.6.1.57, 2.6.1.27), encoded by QQR32018_1.
Subsystem: L-tyrosine degradation IV (to 4-methylphenol)

- 2-Oxoglutarate + L-Tryptophan <=> L-Glutamate + Indolepyruvate in the cytosol. L-Tryptophan:2-oxoglutarate aminotransferase (EC 2.6.1.1, 2.6.1.57, 2.6.1.27), encoded by QQR32018_1.
- 2-Oxoglutarate + 5-Hydroxy-L-tryptophan <=> L-Glutamate + 5-Hydroxyindolepyruvate in the cytosol. 5-Hydroxy-L-tryptophan:2-oxoglutarate aminotransferase (EC 2.6.1.1, 2.6.1.57, 2.6.1.27), encoded by QQR32018_1.
Subsystem: atromentin biosynthesis

- 2-Oxoglutarate + L-Tryptophan <=> L-Glutamate + Indolepyruvate in the cytosol. L-Tryptophan:2-oxoglutarate aminotransferase (EC 2.6.1.1, 2.6.1.57, 2.6.1.27), encoded by QQR32018_1.
- 2-Oxoglutarate + 5-Hydroxy-L-tryptophan <=> L-Glutamate + 5-Hydroxyindolepyruvate in the cytosol. 5-Hydroxy-L-tryptophan:2-oxoglutarate aminotransferase (EC 2.6.1.1, 2.6.1.57, 2.6.1.27), encoded by QQR32018_1.
Subsystem: L-tyrosine degradation V (Stickland reaction)

- 2-Oxoglutarate + L-Tryptophan <=> L-Glutamate + Indolepyruvate in the cytosol. L-Tryptophan:2-oxoglutarate aminotransferase (EC 2.6.1.1, 2.6.1.57, 2.6.1.27), encoded by QQR32018_1.
- 2-Oxoglutarate + 5-Hydroxy-L-tryptophan <=> L-Glutamate + 5-Hydroxyindolepyruvate in the cytosol. 5-Hydroxy-L-tryptophan:2-oxoglutarate aminotransferase (EC 2.6.1.1, 2.6.1.57, 2.6.1.27), encoded by QQR32018_1.
Subsystem: indole-3-acetate biosynthesis VI (bacteria)

- 2-Oxoglutarate + L-Tryptophan <=> L-Glutamate + Indolepyruvate in the cytosol. L-Tryptophan:2-oxoglutarate aminotransferase (EC 2.6.1.1, 2.6.1.57, 2.6.1.27), encoded by QQR32018_1.
- 2-Oxoglutarate + 5-Hydroxy-L-tryptophan <=> L-Glutamate + 5-Hydroxyindolepyruvate in the cytosol. 5-Hydroxy-L-tryptophan:2-oxoglutarate aminotransferase (EC 2.6.1.1, 2.6.1.57, 2.6.1.27), encoded by QQR32018_1.
Subsystem: L-tryptophan degradation IV (via indole-3-lactate)

- 2-Oxoglutarate + L-Tryptophan <=> L-Glutamate + Indolepyruvate in the cytosol. L-Tryptophan:2-oxoglutarate aminotransferase (EC 2.6.1.1, 2.6.1.57, 2.6.1.27), encoded by QQR32018_1.
- 2-Oxoglutarate + 5-Hydroxy-L-tryptophan <=> L-Glutamate + 5-Hydroxyindolepyruvate in the cytosol. 5-Hydroxy-L-tryptophan:2-oxoglutarate aminotransferase (EC 2.6.1.1, 2.6.1.57, 2.6.1.27), encoded by QQR32018_1.
Subsystem: L-tyrosine degradation I

- 2-Oxoglutarate + L-Tryptophan <=> L-Glutamate + Indolepyruvate in the cytosol. L-Tryptophan:2-oxoglutarate aminotransferase (EC 2.6.1.1, 2.6.1.57, 2.6.1.27), encoded by QQR32018_1.
- 2-Oxoglutarate + 5-Hydroxy-L-tryptophan <=> L-Glutamate + 5-Hydroxyindolepyruvate in the cytosol. 5-Hydroxy-L-tryptophan:2-oxoglutarate aminotransferase (EC 2.6.1.1, 2.6.1.57, 2.6.1.27), encoded by QQR32018_1.
Subsystem: L-tyrosine biosynthesis I

- 2-Oxoglutarate + L-Tryptophan <=> L-Glutamate + Indolepyruvate in the cytosol. L-Tryptophan:2-oxoglutarate aminotransferase (EC 2.6.1.1, 2.6.1.57, 2.6.1.27), encoded by QQR32018_1.
- 2-Oxoglutarate + 5-Hydroxy-L-tryptophan <=> L-Glutamate + 5-Hydroxyindolepyruvate in the cytosol. 5-Hydroxy-L-tryptophan:2-oxoglutarate aminotransferase (EC 2.6.1.1, 2.6.1.57, 2.6.1.27), encoded by QQR32018_1.
Subsystem: PWY-8017-2

- 2-Oxoglutarate + L-Phenylalanine <=> L-Glutamate + Phenylpyruvate in the cytosol. L-Phenylalanine:2-oxoglutarate aminotransferase (EC 2.6.1.1, 2.6.1.57, 2.6.1.27), encoded by QQR32018_1.
Subsystem: L-homophenylalanine biosynthesis

- NAD + L-Lactate <=> Pyruvate + H+ + NADH in the cytosol. (S)-Lactate:NAD+ oxidoreductase (EC 1.1.1.27), encoded by QQR30912_1.
- NAD + 3-Mercaptolactate <=> H+ + NADH + Mercaptopyruvate in the cytosol. 3-Mercaptolactate:NAD+ oxidoreductase (EC 1.1.1.27), encoded by QQR30912_1.
Subsystem: pyruvate fermentation to lactate

- NAD + L-Lactate <=> Pyruvate + H+ + NADH in the cytosol. (S)-Lactate:NAD+ oxidoreductase (EC 1.1.1.27), encoded by QQR30912_1.
- NAD + 3-Mercaptolactate <=> H+ + NADH + Mercaptopyruvate in the cytosol. 3-Mercaptolactate:NAD+ oxidoreductase (EC 1.1.1.27), encoded by QQR30912_1.
Subsystem: PWY-8086-GS

- H2O + NADP + Acetaldehyde => 2 H+ + NADPH + Acetate in the cytosol. Acetaldehyde:NADP+ oxidoreductase (EC 1.2.1.5), no gene assigned.
Subsystem: 1,2-dichloroethane degradation

- H2O + NADP + 4-Oxobutanoate => 2 H+ + NADPH + Succinate in the cytosol. Succinate-semialdehyde:NADP+ oxidoreductase (EC 1.2.1.79), encoded by QQR29903_1.
Subsystem: 4-hydroxyphenylacetate degradation

- H2O + NADP + 4-Oxobutanoate => 2 H+ + NADPH + Succinate in the cytosol. Succinate-semialdehyde:NADP+ oxidoreductase (EC 1.2.1.79), encoded by QQR29903_1.
Subsystem: nicotine degradation I (pyridine pathway)

- H2O + NADP + 4-Oxobutanoate => 2 H+ + NADPH + Succinate in the cytosol. Succinate-semialdehyde:NADP+ oxidoreductase (EC 1.2.1.79), encoded by QQR29903_1.
Subsystem: 4-aminobutanoate degradation III

- H2O + NADP + 4-Oxobutanoate => 2 H+ + NADPH + Succinate in the cytosol. Succinate-semialdehyde:NADP+ oxidoreductase (EC 1.2.1.79), encoded by QQR29903_1.
Subsystem: 4-aminobutanoate degradation II

- H2O + NADP + 4-Oxobutanoate => 2 H+ + NADPH + Succinate in the cytosol. Succinate-semialdehyde:NADP+ oxidoreductase (EC 1.2.1.79), encoded by QQR29903_1.
Subsystem: nicotine degradation II (pyrrolidine pathway)